One subsystem of KBase model GCF_000062885.1, a genome-scale metabolic model of Saccharopolyspora erythraea NRRL 2338: 9 reactions and 15 genes.
The model file names no subsystems; reactions are grouped by the subsystem or pathway that their identifiers have in BiGG, VMH, KEGG or MetaCyc, so a group may be only a fragment of its pathway.

- NADP + 5-Methyltetrahydrofolate <-> NADPH + H+ + 5-10-Methylenetetrahydrofolate in the cytosol. 5-methyltetrahydrofolate:NADP+ oxidoreductase (EC 1.5.1.20), encoded by SACE_RS18885 and metF and SACE_RS26930.
- NADP + 5-10-Methylenetetrahydrofolate <-> NADPH + 5-10-Methenyltetrahydrofolate in the cytosol. 5,10-methylenetetrahydrofolate:NADP+ oxidoreductase (EC 1.5.1.5), encoded by SACE_RS32005 and SACE_RS21800.
- H2O + 5-10-Methenyltetrahydrofolate <-> H+ + 10-Formyltetrahydrofolate in the cytosol. 5,10-Methenyltetrahydrofolate 5-hydrolase(decyclizing) (EC 3.5.4.9), encoded by SACE_RS26935 or (SACE_RS32005 and SACE_RS21800).
- ATP + Formate + Tetrahydrofolate <-> ADP + Phosphate + 10-Formyltetrahydrofolate in the cytosol. Formate:tetrahydrofolate ligase (ADP-forming) (EC 6.3.4.3), encoded by SACE_RS26935.
- NH3 + 5-10-Methenyltetrahydrofolate -> 2 H+ + 5-Formiminotetrahydrofolate in the cytosol. 5-Formiminotetrahydrofolate ammonia-lyase (cyclizing) (EC 4.3.1.4), encoded by SACE_RS21795.
- NAD + 5-Methyltetrahydrofolate <-> NADH + H+ + 5-10-Methylenetetrahydrofolate in the cytosol. 5-methyltetrahydrofolate:NAD+ oxidoreductase (EC 1.5.1.20), encoded by SACE_RS18885 and metF and SACE_RS26930.
- ATP + 5-Formyltetrahydrofolate -> ADP + Phosphate + 5-10-Methenyltetrahydrofolate in the cytosol. 5-Formyltetrahydrofolate cyclo-ligase (ADP-forming) (EC 6.3.3.2), encoded by SACE_RS03805.
- NADP + Tetrahydrofolate <-> NADPH + H+ + Dihydrofolate in the cytosol. 5,6,7,8-Tetrahydrofolate:NADP+ oxidoreductase (EC 1.5.1.3), encoded by SACE_RS18050 and SACE_RS12285 and SACE_RS24215 and SACE_RS13175 and SACE_RS31735 and SACE_RS31990 and SACE_RS30465.
- NADP + Dihydrofolate <-> NADPH + H+ + Folate in the cytosol. Dihydrofolate:NADP+ oxidoreductase (EC 1.5.1.3), encoded by SACE_RS18050 and SACE_RS12285 and SACE_RS24215 and SACE_RS31735 and SACE_RS13175 and SACE_RS31990 and SACE_RS30465.

Subsystem: One carbon pool by folate